B_producta (DriesClose/Validation-PaRMMoSaHN): fluoroacetate and fluorothreonine biosynthesis
Organism: an organism or community that the file does not name
12 reactions and 4 genes.

reaction | equation | compartment | EC | gene rule | PMID
rxn01138_c0: Adenosine:phosphate alpha-D-ribosyltransferase | Phosphate + Adenosine <-> Adenine + Ribose 1-phosphate | cytosol | 2.4.2.1 | OCPOBL_05455 or OCPOBL_14015 or OCPOBL_15865 | -
rxn01859_c0: Deoxyadenosine:orthophosphate ribosyltransferase | Phosphate + Deoxyadenosine <-> Adenine + deoxyribose-1-phosphate | cytosol | 2.4.2.1 | OCPOBL_05455 or OCPOBL_14015 or OCPOBL_15865 | -
rxn01446_c0: Deoxyguanosine:orthophosphate ribosyltransferase | Phosphate + Deoxyguanosine <-> Guanine + deoxyribose-1-phosphate | cytosol | 2.4.2.1 | OCPOBL_05455 or OCPOBL_14015 or OCPOBL_15865 | -
rxn01548_c0: guanosine:phosphate alpha-D-ribosyltransferase | Phosphate + Guanosine <-> Ribose 1-phosphate + Guanine | cytosol | 2.4.2.1 | OCPOBL_05455 or OCPOBL_14015 or OCPOBL_15865 | -
rxn01358_c0: inosine:phosphate alpha-D-ribosyltransferase | Phosphate + Inosine <-> Ribose 1-phosphate + HYXN | cytosol | 2.4.2.1 | OCPOBL_05455 or OCPOBL_14015 or OCPOBL_15865 | -
rxn01985_c0: Deoxyinosine:orthophosphate ribosyltransferase | Phosphate + Deoxyinosine <-> HYXN + deoxyribose-1-phosphate | cytosol | 2.4.2.1 | OCPOBL_05455 or OCPOBL_14015 or OCPOBL_15865 | -
rxn01799_c0: deoxyuridine:orthophosphate 2-deoxy-D-ribosyltransferase | Phosphate + Deoxyuridine <-> Uracil + deoxyribose-1-phosphate | cytosol | 2.4.2.1 | OCPOBL_05455 or OCPOBL_14015 or OCPOBL_15865 | -
rxn01684_c0: purine-nucleoside:phosphate ribosyltransferase | Phosphate + Nebularine <-> Ribose 1-phosphate + Purine | cytosol | 2.4.2.1 | OCPOBL_05455 or OCPOBL_14015 or OCPOBL_15865 | -
rxn01646_c0: N-Ribosylnicotinamide:orthophosphate ribosyltransferase | Phosphate + N-Ribosylnicotinamide -> H+ + Ribose 1-phosphate + Nicotinamide | cytosol | 2.4.2.1 | OCPOBL_05455 or OCPOBL_14015 or OCPOBL_15865 | -
rxn01647_c0: Nicotinate D-ribonucleoside:orthophosphate ribosyltransferase | Phosphate + Nicotinate D-ribonucleoside -> H+ + Ribose 1-phosphate + Niacin | cytosol | 2.4.2.1 | OCPOBL_05455 or OCPOBL_14015 or OCPOBL_15865 | -
rxn01649_c0: Xanthosine:orthophosphate ribosyltransferase | Phosphate + Xanthosine -> Ribose 1-phosphate + XAN | cytosol | 2.4.2.1 | OCPOBL_05455 or OCPOBL_14015 or OCPOBL_15865 | -
rxn04951_c0: fluoroacetaldehyde:NAD+ oxidoreductase | H2O + NAD + Fluoroacetaldehyde <-> 2 H+ + NADH + HFA | cytosol | 1.2.1.69 | OCPOBL_13455 | -

Genes: OCPOBL_05455, OCPOBL_14015, OCPOBL_15865, OCPOBL_13455